One subsystem of AGORA2 Helicobacter pylori HLJHP271, a genome-scale metabolic model of Helicobacter pylori HLJHP271, version 2.01: 11 reactions and 10 genes.
Reactions are grouped by the subsystem they have in other AGORA2 strains.

reaction | equation | compartment | EC | gene rule | PMID
3,4-Dihydroxy-2-butanone-4-phosphate synthase | D-ribulose 5-phosphate(2-) → 3,4-dihydroxy-2-butanone 4-phosphate + Formate + H+ | cytoplasm | 4.1.99.12 | 1214222.3.188_6.peg | -
riboflavin synthase | 4-(1-D-Ribitylamino)-5-aminouracil + 3,4-dihydroxy-2-butanone 4-phosphate → 6,7-Dimethyl-8-(1-D-ribityl)lumazine + 2 H2O + phosphate | cytoplasm | 2.5.1.9 | 1214222.3.1047_8.peg | -
riboflavin synthase | 2 6,7-Dimethyl-8-(1-D-ribityl)lumazine → 4-(1-D-Ribitylamino)-5-aminouracil + Riboflavin | cytoplasm | 2.5.1.9 | 1214222.3.1064_10.peg | -
Riboflavin Kinase | ATP + Riboflavin → ADP + FMN + H+ | cytoplasm | 2.7.1.26 | 1214222.3.622_17_19.peg | -
FMN Adenylyltransferase | ATP + FMN + H+ → FAD + Diphosphate | cytoplasm | 2.7.7.2 | 1214222.3.622_17_19.peg | -
diaminohydroxyphosphoribosylaminopryrimidine deaminase (25drapp) | 2,5-Diamino-6-(ribosylamino)-4-(3H)-pyrimidinone 5-phosphate + H2O + H+ → 5-Amino-6-(5-phosphoribosylamino)uracil + Ammonium | cytoplasm | 3.5.4.26 | 1214222.3.1159_2_5.peg | -
5-amino-6-(5-phosphoribosylamino)uracil reductase | 5-Amino-6-(5-phosphoribosylamino)uracil + H+ + NADPH → 5-Amino-6-(5-phosphoribitylamino)uracil + NADP+ | cytoplasm | 1.1.1.193 | 1214222.3.1159_2_5.peg | -
Ferroxidase | 4 Fe2+ + 4 H+ + O2 → 4 Fe3+ + 2 H2O | cytoplasm | 1.16.3.1 | B443_RS0103735 | -
GTP cyclohydrolase II | GTP + 3 H2O → 2,5-Diamino-6-hydroxy-4-(5-phosphoribosylamino)-pyrimidine + Formate + 2 H+ + Diphosphate | cytoplasm | 3.5.4.25 | 1214222.3."188_6.peg or 1214222.3.191".peg | -
diaminohydroxyphosphoribosylaminopyrimidine deaminase | 2,5-Diamino-6-hydroxy-4-(5-phosphoribosylamino)-pyrimidine + H2O + H+ → 5-Amino-6-(5-phosphoribosylamino)uracil + Ammonium | cytoplasm | 3.5.4.26 | B443_RS0105795 and B443_RS0105795 | -
GTP diphosphokinase | ATP + GTP → AMP + Guanosine 3-diphosphate 5-triphosphate + H+ | cytoplasm | 2.7.6.5 | B443_RS0101160 | -

Genes: 1214222.3.1159_2_5.peg, 1214222.3.188_6.peg, B443_RS0105795, B443_RS0103735, 1214222.3.622_17_19.peg, 1214222.3."188_6.peg, 1214222.3.191".peg, B443_RS0101160, 1214222.3.1047_8.peg, 1214222.3.1064_10.peg

Subsystem: Vitamin B2 metabolism